One subsystem of Clostridium_ramosum (ChildrenGutMicrobialGEMs), a genome-scale metabolic model of an organism that the file does not name: 5 reactions.

- H2O + Glycerophosphoethanolamine ⇌ Glycerol-3-phosphate + Aminoethanol in the cytosol. sn-Glycero-3-phosphoethanolamine glycerophosphohydrolase (EC 3.1.4.2), no gene assigned. KEGG R01470.
- Glycerol-3-phosphate + NADP ⇌ H+ + NADPH + Glycerone-phosphate in the cytosol. sn-Glycerol-3-phosphate:NADP+ 2-oxidoreductase (EC 1.1.1.261), no gene assigned. KEGG R00844.
- Glycerol-3-phosphate + NAD ⇌ H+ + NADH + Glycerone-phosphate in the cytosol. sn-Glycerol-3-phosphate:NAD+ 2-oxidoreductase (EC 1.1.1.261), no gene assigned. KEGG R00842.
- Glycerol-3-phosphate + CTP ⇌ PPi + CDPglycerol in the cytosol. CTP:sn-glycerol-3-phosphate cytidylyltransferase (EC 2.7.7.39), no gene assigned. KEGG R00856.
- H2O + Glycerophosphocholine → Glycerol-3-phosphate + Choline in the cytosol. sn-Glycero-3-phosphocholine glycerophosphohydrolase (EC 3.1.4.2), no gene assigned. KEGG R01030.

Subsystem: Glycerophospholipid metabolism